Carbon fixation in photosynthetic organisms in Fibrella aestuarina BUZ 2
Subsystem of Path2Models BMID000000142780, a genome-scale metabolic model of Fibrella aestuarina BUZ 2. It holds 19 reactions and 20 genes.
The model assigns no subsystems; reactions are grouped by the KEGG pathway of their KEGG reaction, so a group may be only a fragment of its pathway. Arrows are two-way because the pipeline did not curate directions.

reaction | equation | compartment | EC | gene rule | PMID
MNXR2184_i: D-fructose-1,6-bisphosphate D-glyceraldehyde-3-phosphate-lyase (glycerone-phosphate-forming) | D-fructofuranose 1,6-bisphosphate(4-) ⇌ D-glyceraldehyde 3-phosphate + glycerone phosphate | intracellular | 4.1.2.13 | FAES_3830 | -
MNXR2549_i: D-glyceraldehyde-3-phosphate:NAD+ oxidoreductase (phosphorylating) | H(+) + NADH(2-) + 3-phosphonato-D-glyceroyl phosphate(4-) ⇌ D-glyceraldehyde 3-phosphate + NAD(+) + phosphate | intracellular | 1.2.1.12, 1.2.1.13, 1.2.1.59 | FAES_3167 or FAES_3443 | -
MNXR5115_i: D-glyceraldehyde-3-phosphate aldose-ketose-isomerase | glycerone phosphate ⇌ D-glyceraldehyde 3-phosphate | intracellular | 5.3.1.1 | FAES_1251 | -
MNXR56324_i: Sedoheptulose-7-phosphate:D-glyceraldehyde-3-phosphate glycolaldehyde transferase | sedoheptulose 7-phosphate(2-) + D-glyceraldehyde 3-phosphate ⇌ D-xylulose 5-phosphate(2-) + D-ribose 5-phosphate | intracellular | 2.2.1.1 | FAES_0346 or FAES_5010 or FAES_5013 | -
MNXR55894_i: D-ribose-5-phosphate aldose-ketose-isomerase | D-ribulose 5-phosphate(2-) ⇌ D-ribose 5-phosphate | intracellular | 5.3.1.20, 5.3.1.6 | FAES_5140 | -
MNXR4653_i: D-Ribulose-5-phosphate 3-epimerase | D-xylulose 5-phosphate(2-) ⇌ D-ribulose 5-phosphate(2-) | intracellular | 5.1.3.1 | FAES_3179 | -
MNXR35646_i: D-Fructose 6-phosphate:D-glyceraldehyde-3-phosphate glycolaldehyde transferase | D-xylulose 5-phosphate(2-) + D-erythrose 4-phosphate(2-) ⇌ D-glyceraldehyde 3-phosphate + beta-D-fructofuranose 6-phosphate(2-) | intracellular | 2.2.1.1 | FAES_0346 or FAES_5010 or FAES_5013 | -
MNXR2550_i: D-glyceraldehyde-3-phosphate:NADP+ oxidoreductase (phosphorylating) | H(+) + 3-phosphonato-D-glyceroyl phosphate(4-) + NADPH ⇌ NADP(+) + D-glyceraldehyde 3-phosphate + phosphate | intracellular | 1.2.1.13, 1.2.1.59 | FAES_3167 or FAES_3443 | -
MNXR3471_i: (S)-Malate:NADP+ oxidoreductase(oxaloacetate-decarboxylating) | CO(2) + pyruvate + NADPH ⇌ NADP(+) + (S)-malate | intracellular | 1.1.1.38, 1.1.1.39, 1.1.1.40, 4.1.1.3 | FAES_2931 | -
MNXR3464_i: (S)-malate:NAD+ oxidoreductase | H(+) + NADH(2-) + oxaloacetate ⇌ NAD(+) + (S)-malate | intracellular | 1.1.1.299, 1.1.1.37, 1.1.1.38 | FAES_4618 | -
MNXR3470_i: (S)-malate:NAD+ oxidoreductase (decarboxylating) | NAD(+) + (S)-malate ⇌ NADH(2-) + CO(2) + pyruvate | intracellular | 1.1.1.38, 1.1.1.39, 1.1.1.40, 4.1.1.3 | FAES_2931 | -
MNXR4383_i: ATP:oxaloacetate carboxy-lyase (transphosphorylating;phosphoenolpyruvate-forming) | CO(2) + ADP + phosphoenolpyruvate ⇌ ATP + oxaloacetate | intracellular | 4.1.1.49 | FAES_5257 | -
MNXR32641_i: L-Aspartate:2-oxoglutarate aminotransferase | oxaloacetate + L-glutamate ⇌ 2-oxoglutarate + L-aspartate(1-) | intracellular | 2.6.1.1 | FAES_0724 | -
MNXR32635_i: L-Alanine:2-oxoglutarate aminotransferase | pyruvate + L-glutamate ⇌ 2-oxoglutarate + L-alanine zwitterion | intracellular | 2.6.1.2 | FAES_4365 or FAES_1598 or FAES_3098 | -
MNXR4381_i: phosphate:oxaloacetate carboxy-lyase (adding phosphate;phosphoenolpyruvate-forming) | H(+) + oxaloacetate + phosphate ⇌ CO(2) + H2O + phosphoenolpyruvate | intracellular | 4.1.1.31 | FAES_5257 | -
MNXR3468_i: (S)-malate:NADP+ oxidoreductase | H(+) + oxaloacetate + NADPH ⇌ NADP(+) + (S)-malate | intracellular | 1.1.1.299, 1.1.1.82 | FAES_4618 | -
MNXR39683_i: D-Fructose-1,6-bisphosphate 1-phosphohydrolase | H2O + D-fructofuranose 1,6-bisphosphate(4-) ⇌ beta-D-fructofuranose 6-phosphate(2-) + phosphate | intracellular | 3.1.3.11 | FAES_5256 or FAES_0406 or FAES_0429 | -
MNXR2186_i: Sedoheptulose 1,7-bisphosphate D-glyceraldehyde-3-phosphate-lyase | D-erythrose 4-phosphate(2-) + glycerone phosphate ⇌ sedoheptulose 1,7-bisphosphate(4-) | intracellular | 4.1.2.-, 4.1.2.13 | FAES_3830 | -
MNXR4189_i: ATP:3-phospho-D-glycerate 1-phosphotransferase | 3-phosphonato-D-glyceroyl phosphate(4-) + ADP ⇌ 3-phospho-D-glycerate + ATP | intracellular | 2.7.2.3 | FAES_0601 | -

Genes: FAES_3830, FAES_3167, FAES_3443, FAES_1251, FAES_5256, FAES_0406, FAES_0429, FAES_0601, FAES_5257, FAES_4618, FAES_0346, FAES_5010, FAES_5013, FAES_5140, FAES_3179, FAES_0724, FAES_4365, FAES_1598, FAES_3098, FAES_2931